Pathway: Glycerolipid metabolism - Streptococcus pyogenes NZ131 (serotype M49)
KEGG pathway soz00561
Organism: Streptococcus pyogenes NZ131 (serotype M49) (Prokaryotes > Bacteria > Bacilli > Streptococcus)
Genes are placed on KEGG's reference pathway by orthology. The organism may not use every step.
Class: Metabolism > Lipid metabolism

## Reactions
  1-Acyl-sn-glycerol 3-phosphate => Phosphatidate. Phosphatidate + CoA <=> 1-Acyl-sn-glycerol 3-phosphate + Acyl-CoA (R02241, EC 2.3.1.51). Catalysed by 1-acyl-sn-glycerol-3-phosphate acyltransferase: Spy49_1127c.
  Glycerol => sn-Glycerol 3-phosphate. ATP + Glycerol <=> ADP + sn-Glycerol 3-phosphate (R00847, EC 2.7.1.30). Catalysed by glycerol kinase: glpK (Spy49_1307c).
  Acyl phosphate + sn-Glycerol 3-phosphate => 1-Acyl-sn-glycerol 3-phosphate. Acyl phosphate + sn-Glycerol 3-phosphate <=> 1-Acyl-sn-glycerol 3-phosphate + Orthophosphate (R12241, EC 2.3.1.275). Catalysed by acyl phosphate:glycerol-3-phosphate acyltransferase: Spy49_0719c.
  1,2-Diacyl-sn-glycerol => Phosphatidate. ATP + 1,2-Diacyl-sn-glycerol <=> ADP + Phosphatidate (R02240, EC 2.7.1.107). Catalysed by diacylglycerol kinase (ATP): Spy49_0581.
  Diglucosyldiacylglycerol => Glycerophosphoglycoglycerolipid. Phosphatidylglycerol + Diglucosyldiacylglycerol <=> 1,2-Diacyl-sn-glycerol + Glycerophosphoglycoglycerolipid (R05081, EC 2.7.8.20). Catalysed by lipoteichoic acid synthase: Spy49_0632c.
  1,2-Diacyl-sn-glycerol => 1,2-Diacyl-3-alpha-D-glucosyl-sn-glycerol. UDP-glucose + 1,2-Diacyl-sn-glycerol <=> UDP + 1,2-Diacyl-3-alpha-D-glucosyl-sn-glycerol (R10850, EC 2.4.1.337). Catalysed by 1,2-diacylglycerol 3-alpha-glucosyltransferase: Spy49_0434.
  1,2-Diacyl-3-alpha-D-glucosyl-sn-glycerol => alpha-Kojibiosyldiacylglycerol. UDP-glucose + 1,2-Diacyl-3-alpha-D-glucosyl-sn-glycerol <=> UDP + alpha-Kojibiosyldiacylglycerol (R05164, EC 2.4.1.208). Catalysed by 1,2-diacylglycerol-3-alpha-glucose alpha-1,2-glucosyltransferase: Spy49_0433.
  alpha-Kojibiosyldiacylglycerol => Glycerophosphoglycoglycerolipid. Phosphatidylglycerol + alpha-Kojibiosyldiacylglycerol <=> 1,2-Diacyl-sn-glycerol + Glycerophosphoglycoglycerolipid (R10849, EC 2.7.8.20). Catalysed by lipoteichoic acid synthase: Spy49_0632c.
  Glycerol <=> Glycerone. Glycerol + NAD+ <=> Glycerone + NADH + H+ (R01034, EC 1.1.1.6). Catalysed by glycerol dehydrogenase: gldA (Spy49_1695c).
  D-Glycerate => 2-Phospho-D-glycerate. D-Glycerate + ATP <=> 2-Phospho-D-glycerate + ADP (R08572, EC 2.7.1.165). Catalysed by glycerate 2-kinase: Spy49_1571c.
  Acyl-[acyl-carrier protein] => Acyl phosphate. Acyl-[acyl-carrier protein] + Orthophosphate <=> Acyl phosphate + Acyl-carrier protein (R12240, EC 2.3.1.274). Catalysed by phosphate acyltransferase: Spy49_0018.
